Reactions with no subsystem in an organism or community that the file does not name (part 11 of 13)
Subsystem of C_albicans_GEM (SchSascha/MBD_GEMs), a genome-scale metabolic model of an organism or community that the file does not name. It holds 3086 reactions and 770 genes.

reaction | equation | compartment | EC | gene rule | PMID
PS decarboxylase | Phosphatidylserine → CO2 + Phosphatidylethanolamine | cytosol | - | CAALFM_C100610WA | -
phosphatidylserine 1-acylhydrolase | H2O + Phosphatidylserine → fatty acid + 2-Acyl-sn-glycero-3-phosphoserine | cytosol | - | - | -
MIPC synthase | GDP-mannose + inositol-P-ceramide B (C26) → GDP + mannosylinositol phosphorylceramide B (C26) | cytosol | - | CAALFM_C501240WA or CAALFM_C105070CA or CAALFM_C112200WA | -
IPS phospholipase C | H2O + mannosylinositol phosphorylceramide B (C26) → ceramide-2 (C26) + mannose-1D-myo-inositol 1-phosphate | cytosol | - | CAALFM_C102840WA | -
dihydroceramidase | H2O + ceramide-2 (C26) → phytosphingosine + cerotate | cytosol | - | CAALFM_C201330CA or CAALFM_C109050WA or CAALFM_C501340WA or CAALFM_CR01800CA or CAALFM_C102740CA | -
fatty-acid--CoA ligase (cerotic acid) | ATP + CoA + cerotate ⇌ diphosphate + AMP + hexacosanoyl-CoA | cytosol | - | CAALFM_C206070WA or CAALFM_C302810CA or CAALFM_C305980CA or CAALFM_C704180WA or CAALFM_CR10160WA | -
sphingolipid long chain base kinase (phytosphingosine) | ATP + phytosphingosine → ADP + phytosphingosine 1-phosphate | cytosol | - | CAALFM_C112080WA | -
Sphingosine-1-phosphate lyase | phytosphingosine 1-phosphate → H2O + Ethanolamine phosphate + hexadecanal | cytosol | - | CAALFM_C303680WA | -
Phytosphingosine phosphate lyase | phytosphingosine 1-phosphate → Ethanolamine phosphate + 2-hydroxyhexadecanal | cytosol | - | CAALFM_C303680WA | -
dATP phosphohydrolase | 2 H2O + dATP → 2 phosphate + dAMP | cytosol | - | CAALFM_C406230CA | -
ATP:dAMP phosphotransferase | ATP + dAMP → ADP + dADP | cytosol | - | CAALFM_C100340WA or CAALFM_C601910WA | -
2'-deoxyadenosine 5'-monophosphate phosphohydrolase | H2O + dAMP → phosphate + 2'-deoxyadenosine | cytosol | - | CAALFM_C107430WA | -
dATP:D-glucosamine 6-phosphotransferase | dATP + D-glucosamine → dADP + D-glucosamine 6-phosphate | cytosol | - | CAALFM_CR04510WA | -
nucleotide diphosphatase | H2O + dATP → diphosphate + dAMP | cytosol | - | CAALFM_C503860WA | -
ATP diphosphate-lyase (cyclizing; 3',5'-cyclic-AMP-forming) | dATP → diphosphate + 3',5'-cyclic dAMP | cytosol | - | CAALFM_C703070CA | -
3',5'-cyclic-nucleotide phosphodiesterase | H2O + 3',5'-cyclic dAMP → dAMP | cytosol | - | - | -
dATP:depurinated-DNA purinetransferase | dATP + Apurinic site in DNA ⇌ DNA adenine + deoxyribose triphosphate | cytosol | - | - | -
dGTP:depurinated-DNA purine transferase | dGTP + Apurinic site in DNA ⇌ DNA containing guanine + deoxyribose triphosphate | cytosol | - | - | -
DNA-6-O-methylguanine:protein-L-cysteine S-methyltransferase | Protein L-cysteine + DNA containing 6-O-methylguanine ⇌ Protein S-methyl-L-cysteine + DNA containing guanine | cytosol | - | CAALFM_C407010CA | -
dATP:uridine 5'-phosphotransferase | dATP + uridine → UMP + dADP | cytosol | - | CAALFM_C304220CA | -
dATP deamination | H2O + dATP → NH3 + dITP | cytosol | - | - | -
2'-Deoxyinosine-5'-triphosphate pyrophosphohydrolase; dITP diphosphohydrolase (diphosphate-forming) | H2O + dITP → diphosphate + dIMP | cytosol | - | CAALFM_C106800WA | -
ATP:dIDP phosphotransferase | ATP + dIDP ⇌ ADP + dITP | cytosol | - | CAALFM_C502890WA | -
dATP:cytidine 5'-phosphotransferase | dATP + cytidine → CMP + dADP | cytosol | - | CAALFM_C304220CA | -
ATP:D-hexose 6-phosphotransferase | ATP + D-Sorbitol → ADP + D-Sorbitol 6-phosphate | cytosol | - | CAALFM_CR04510WA | -
ITP:D-hexose 6-phosphotransferase | ITP + D-Sorbitol → IDP + D-Sorbitol 6-phosphate | cytosol | - | CAALFM_CR04510WA | -
D-Glycerate:NAD+ 2-oxidoreductase | NADH + 3-hydroxypyruvate → NAD(+) + D-glycerate | cytosol | - | CAALFM_C102980WA or CAALFM_C208850CA | -
R03445KEGGR03445 | H2O + kynurenic acid → 4-(2-Aminophenyl)-2,4-dioxobutanoate | cytosol | - | - | -
5-methyltetrahydropteroyltri-L-glutamate:L-selenohomocysteine Se-methyltransferase | 5-methyltetrahydropteroyltri-L-glutamate + selenohomocysteine ⇌ tetrahydropteroyltri-L-glutamate + selenomethionine | cytosol | - | CAALFM_CR01620CA | -
ATP:L-selenomethione S-adenosyltransferase | H2O + ATP + selenomethionine ⇌ phosphate + diphosphate + Se-Adenosylselenomethionine | cytosol | - | CAALFM_C111450CA | -
(3S)-3-hydroxyacyl-CoA hydro-lyase | H2O + trans-2,3-dehydroadipyl-coA ⇌ 3-hydroxyadipyl-CoA | cytosol | - | - | -
(3S)-3-hydroxyacyl-CoA hydro-lyase | 3-hydroxyadipyl-CoA ⇌ H2O + 2,3-dehydroadipyl-CoA | cytosol | - | - | -
R632ANIGER | 2 NADPH + Malonyl-[acyl-carrier protein] + Dodecanoyl-[acyl-carrier protein] → H2O + 2 NADP(+) + CO2 + Acyl-carrier protein + Tetradecanoyl-[acp] | cytosol | - | - | -
tetradecanoyl-[acyl-carrier protein] hydrolase | H2O + Tetradecanoyl-[acp] → Acyl-carrier protein + myristate | cytosol | - | CAALFM_C500190CA | -
Tetradecanoyl-[acyl-carrier protein]:malonyl-[acyl-carrier-protein] C-acyltransferase (decarboxylating) | Malonyl-[acyl-carrier protein] + Tetradecanoyl-[acp] → CO2 + Acyl-carrier protein + 3-Oxohexadecanoyl-[acp] | cytosol | - | (CAALFM_C500190CA and CAALFM_C304830CA) or CAALFM_CR04240CA | -
R637ANIGER | 2 NADPH + Malonyl-[acyl-carrier protein] + Tetradecanoyl-[acp] → H2O + 2 NADP(+) + CO2 + Acyl-carrier protein + Hexadecanoyl-[acp] | cytosol | - | - | -
Fatty-acid synthase | 2 NADPH + Malonyl-[acyl-carrier protein] + Hexadecanoyl-[acp] → H2O + 2 NADP(+) + CO2 + Acyl-carrier protein + Octadecanoyl-[acyl-carrier protein] | cytosol | - | - | -
octadecanoyl-[acyl-carrier protein] hydrolase | H2O + Octadecanoyl-[acyl-carrier protein] → Acyl-carrier protein + stearate | cytosol | - | CAALFM_C500190CA | -
fatty-acid--CoA ligase (octadecanoate) | ATP + CoA + stearate ⇌ diphosphate + AMP + stearoyl-CoA | cytosol | - | CAALFM_C206070WA or CAALFM_C302810CA or CAALFM_C305980CA or CAALFM_C704180WA or CAALFM_CR10160WA | -
acyl-CoA oxidase (octadecanoyl-CoA) | oxygen + stearoyl-CoA → H2O2 + trans-octadec-2-enoyl-CoA | cytosol | - | CAALFM_C301930WA or CAALFM_C301960CA or CAALFM_C603560WA | -
trans-2-enoyl-CoA reductase | NADPH + trans-octadec-2-enoyl-CoA → NADP(+) + stearoyl-CoA | cytosol | - | CAALFM_C101050CA | -
stearoyl-CoA desaturase | NADH + oxygen + stearoyl-CoA → 2 H2O + NAD(+) + oleoyl-CoA | cytosol | - | CAALFM_C207090CA or CAALFM_C108360CA | -
peroxisomal acyl-CoA thioesterase | H2O + oleoyl-CoA → CoA + (9Z)-Octadecenoic acid | cytosol | - | - | -
2-enoyl-CoA hydratase (3-hydroxy-cis-octadec-9-enoyl-CoA) | H2O + oleoyl-CoA → (3S)-Hydroxy-cis-octadec-9-enoyl-CoA | cytosol | - | - | -
stearoyl-CoA hydrolase | H2O + stearoyl-CoA → CoA + stearate | cytosol | - | - | -
Stearoyl-CoA:malonyl-CoA C-acyltransferase (decarboxylating, oxoacyl- and enoyl-reducing) | 2 NADH + malonyl-CoA + stearoyl-CoA → H2O + 2 NAD(+) + CoA + CO2 + Eicosanoyl-CoA | cytosol | - | - | -
elongase II or III (3-oxoicosanoyl-CoA) | malonyl-CoA + stearoyl-CoA → CoA + CO2 + 3-oxoicosanoyl-CoA | cytosol | - | CAALFM_C305280CA or CAALFM_C112790CA or CAALFM_C203230CA | -
3-hydroxyacyl-CoA dehydrogenase (3-oxoicosanoyl-CoA) | NADPH + 3-oxoicosanoyl-CoA → NADP(+) + (r)-3-hydroxyicosanoyl-coa | cytosol | - | - | -
Stearoyl-CoA 9-desaturase | NADH + oxygen + Octadecanoyl-[acyl-carrier protein] → 2 H2O + NAD(+) + Octadecenoyl-[acp] | cytosol | - | CAALFM_C207090CA or CAALFM_C108360CA | -
Oleoyl-[acyl-carrier-protein] hydrolase | H2O + Octadecenoyl-[acp] → Acyl-carrier protein + (9Z)-Octadecenoic acid | cytosol | - | CAALFM_C500190CA | -
C160-CoA 9-desaturase | NADH + oxygen + Hexadecanoyl-[acp] → 2 H2O + NAD(+) + Hexadecenoyl-[acp] | cytosol | - | CAALFM_C207090CA or CAALFM_C108360CA | -
D-erythro-3-methylmalate hydro-lyase (2-methylmaleate-forming) | H2O + Hexadecenoyl-[acp] → Acyl-carrier protein + palmitoleate | cytosol | - | CAALFM_C500190CA | -
beta-ketoacyl-[acyl-carrier-protein] synthase | Malonyl-[acyl-carrier protein] + Hexadecanoyl-[acp] → CO2 + Acyl-carrier protein + 3-Oxostearoyl-[acp] | cytosol | - | CAALFM_C305280CA or CAALFM_C304830CA or CAALFM_CR04240CA or CAALFM_C112790CA or CAALFM_C203230CA | -
hexadecanoyl-[acyl-carrier protein] hydrolase | H2O + Hexadecanoyl-[acp] → Acyl-carrier protein + palmitate | cytosol | - | CAALFM_C500190CA | -
3-cyanopyridine hydratase | H2O + 3-cyanopyridine ⇌ nicotinamide | cytosol | - | - | -
nicotinamide ribonucleotide phosphohydrolase | H2O + NMN → phosphate + nicotinamide ribose | cytosol | - | CAALFM_C107430WA or CAALFM_C101400CA or CAALFM_C101650WA or CAALFM_C109990WA or CAALFM_C303860WA or CAALFM_C400880WA or CAALFM_C504360CA or CAALFM_C603040CA | -
N-ribosylnicotinamide ribohydrolase | H2O + nicotinamide ribose → D-ribose + nicotinamide | cytosol | - | CAALFM_C207430CA | -
N-Ribosylnicotinamide:orthophosphate ribosyltransferase | phosphate + nicotinamide ribose → nicotinamide + alpha-D-ribose 1-phosphate | cytosol | - | CAALFM_C303180CA | -
ATP:N-ribosylnicotinamide 5'-phosphotransferase | ATP + nicotinamide ribose → ADP + NMN | cytosol | - | CAALFM_CR04230WA | -
ATP:nicotinamide-nucleotide adenylyltransferase | ATP + NMN → NAD(+) + diphosphate | cytosol | - | CAALFM_CR00350WA | -
NADPH-ferrihemoprotein reductase (cprA) | NADPH + 2 Ferricytochrome c → NADP(+) + 2 Ferrocytochrome c | cytosol | - | CAALFM_C403180WA | -
r0439YCM606R02161 | 2 Ferricytochrome c + ubiquinol → 2 Ferrocytochrome c + Ubiquinone | cytosol | - | - | -
ATP phosphohydrolase | ADP + phosphate + PO ratio → H2O + ATP | cytosol | - | CAALFM_C406230CA | -
acetyl-CoA C-acyltransferase (butanoyl-CoA) | CoA + 3-oxohexanoyl-CoA → acetyl-CoA + butyryl-CoA | cytosol | - | CAALFM_C200780WA or CAALFM_C301460CA or CAALFM_CR00150CA | -
L-histidinol-phosphate phosphohydrolase | H2O + L-histidinol phosphate → phosphate + L-histidinol | cytosol | - | CAALFM_C703650WA | -
Selenocystathionine L-homocysteine-lyase (deaminating) | H2O + L-selenocystathionine → pyruvate + NH3 + selenohomocysteine | cytosol | - | CAALFM_C200390CA | -
L-Serine hydro-lyase (adding homocysteine) | L-serine + selenohomocysteine → H2O + L-selenocystathionine | cytosol | - | CAALFM_C101870CA | -
4-(2-Aminoethyl)-1,2-benzenediol:oxygen oxidoreductase(deaminating)(flavin-containing) | H2O + oxygen + dopamine → H2O2 + NH3 + 3,4-dihydroxyphenylacetaldehyde | cytosol | - | CAALFM_C203120WA or CAALFM_C206700WA | -
phenyl phosphate carboxylase | H2O + CO2 + phenol-phosphate ⇌ phosphate + 4-hydroxybenzoate | cytosol | - | - | -
4-hydroxybenzoate polyprenyltransferase | 4-hydroxybenzoate + all-trans-decaprenyl diphosphate ⇌ diphosphate + 3-decaprenyl-4-hydroxybenzoate | cytosol | - | CAALFM_CR10600CA | -
4-hydroxybenzoate polyprenyltransferase | 4-hydroxybenzoate + all-trans-heptaprenyl diphosphate ⇌ diphosphate + 3-heptaprenyl-4-hydroxybenzoate | cytosol | - | CAALFM_CR10600CA | -
all-trans-hexaprenyl diphosphate:4-hydroxybenzoate hexaprenyltransferase | 4-hydroxybenzoate + all-trans-Hexaprenyl diphosphate → diphosphate + 3-Hexaprenyl-4-hydroxybenzoate | cytosol | - | CAALFM_CR10600CA | -
r0043YCM606R06865 | oxygen + 2 3-Hexaprenyl-4-hydroxybenzoate → 2 3-Hexaprenyl-4,5-dihydroxybenzoate | cytosol | - | - | -
Type II fatty acid synthase | H2O + NADPH + 6 Acyl-[acp] + 2 Malonyl-[acyl-carrier protein] → 6 B00002 + NADP(+) + 6 CO2 + 7 Acyl-carrier protein + Octadecenoyl-[acp] | cytosol | - | CAALFM_C304830CA or CAALFM_CR00710CA | -
Type II fatty acid synthase | 2 NADPH + 4 Acyl-[acp] + Malonyl-[acyl-carrier protein] → 4 B00002 + 2 NADP(+) + 3 CO2 + 4 Acyl-carrier protein + Dodecanoyl-[acyl-carrier protein] | cytosol | - | CAALFM_CR00710CA | -
Type II fatty acid synthase | 3 NADPH + 3 Acyl-[acp] + Malonyl-[acyl-carrier protein] → 3 B00002 + H2O + 3 NADP(+) + 2 CO2 + 3 Acyl-carrier protein + Decanoyl-[acp] | cytosol | - | CAALFM_C304830CA or CAALFM_CR00710CA | -
Type II fatty acid synthase | 3 NADPH + 6 Acyl-[acp] + Malonyl-[acyl-carrier protein] → 6 B00002 + 2 H2O + 3 NADP(+) + 3 CO2 + 6 Acyl-carrier protein + Linolenoyl-[acp] | cytosol | - | CAALFM_C304830CA or CAALFM_CR00710CA | -
Acetyl coenzyme A-acyl-carrier-protein transacylase | H2O + Linolenoyl-[acp] → Acyl-carrier protein + linoleate | cytosol | - | CAALFM_C500190CA | -
linoleate epoxidase | NADPH + oxygen + linoleate → H2O + NADP(+) + 12(13)-EpOME | cytosol | - | (CAALFM_C103550CA and CAALFM_C501290CA) or (CAALFM_CR04630CA and CAALFM_CR04640WA) | -
linoleate: monooxygenase | NADPH + oxygen + linoleate → H2O + NADP(+) + 9(10)-EpOME | cytosol | - | (CAALFM_C103550CA and CAALFM_C501290CA) or (CAALFM_CR04630CA and CAALFM_CR04640WA) | -
Type II fatty acid synthase | H2O + NADPH + 5 Acyl-[acp] + Malonyl-[acyl-carrier protein] → 5 B00002 + NADP(+) + 4 CO2 + 5 Acyl-carrier protein + Tetradecanoyl-[acp] | cytosol | - | CAALFM_C304830CA or CAALFM_CR00710CA | -
3-oxoacyl-ACP reductase (3-hydroxybutanoyl-ACP) | NADPH + Acetoacetyl-[acp] → NADP(+) + (3R)-3-Hydroxybutanoyl-[acyl-carrier protein] | cytosol | - | CAALFM_C304830CA or CAALFM_CR00710CA | -
7-methyl-3-oxo-6-octenoyl-CoA:acetyl-CoA C-acyltransferase | CoA + 7-methyl-3-oxooct-6-enoyl-CoA → acetyl-CoA + 5-methylhex-4-enoyl-CoA | cytosol | - | CAALFM_C200780WA or CAALFM_C301460CA or CAALFM_CR00150CA | -
Shikimate:NADP+ 3-oxidoreductase | NADPH + 3-dehydroshikimate → NADP(+) + shikimate | cytosol | - | CAALFM_C400890WA | -
ATP:shikimate 3-phosphotransferase | ATP + shikimate → ADP + Shikimate 3-phosphate | cytosol | - | CAALFM_C400890WA | -
Inosine 5'-triphosphate pyrophosphohydrolase | H2O + ITP → diphosphate + IMP | cytosol | - | CAALFM_C106800WA | -
ITP:cytidine 5'-phosphotransferase | ITP + cytidine → CMP + IDP | cytosol | - | CAALFM_C304220CA | -
ITP:D-glucosamine 6-phosphotransferase | ITP + D-glucosamine → IDP + D-glucosamine 6-phosphate | cytosol | - | CAALFM_CR04510WA | -
Adenylate kinase | AMP + ITP → ADP + IDP | cytosol | - | CAALFM_C502890WA | -
ITP phosphohydrolase | H2O + ITP → phosphate + IDP | cytosol | - | CAALFM_C406230CA | -
dCTP:uridine 5'-phosphotransferase | uridine + dCTP → UMP + dCDP | cytosol | - | CAALFM_C304220CA | -
Uridine ribohydrolase | H2O + uridine → uracil + D-ribose | cytosol | - | CAALFM_C207430CA | -
ATP:uridine 5'-phosphotransferase | ATP + uridine → ADP + UMP | cytosol | - | CAALFM_C304220CA | -
dGTP:uridine 5'-phosphotransferase | dGTP + uridine → UMP + dGDP | cytosol | - | CAALFM_C304220CA | -
UDP-N-acetyl-D-glucosamine:chitin 4-beta-N-acetylglucosaminyl-transferase | H2O + UDP-N-acetyl-D-glucosamine → UDP + chitin | cytosol | - | CAALFM_C113110CA or CAALFM_C300710WA or CAALFM_C702770WA or CAALFM_CR09020CA | -
Chitin amidohydrolase | H2O + 3 chitin → 3 acetate + chitosan | cytosol | - | CAALFM_CR00300WA | -
chitosan exo-1,4-beta-D-glucosaminidase; chitosan glucosaminohydrolase | 2 H2O + chitosan → 3 D-glucosamine | cytosol | - | - | -
D-glucosamine:oxygen 1-oxidoreductase | H2O + oxygen + D-glucosamine → H2O2 + glucosaminate | cytosol | - | - | -
ATP:D-glucosamine 6-phosphotransferase | ATP + D-glucosamine → ADP + D-glucosamine 6-phosphate | cytosol | - | CAALFM_CR04510WA | -
beta-D-glucosaminide glucosaminohydrolase | 3 D-glucosamine ⇌ 2 H2O + D-Glucosaminide | cytosol | - | - | -
Chitinase | 2 chitin → H2O + chitobiose | cytosol | - | CAALFM_CR00180CA or CAALFM_CR10110WA or CAALFM_C504130CA or CAALFM_C202010CA | -
undecaprenyldiphospho-muramoylpentapeptide beta-N-acetylglucosaminyltransferase | UDP-N-acetyl-D-glucosamine + N-acetylmuramoyl-L-alanyl-gamma-D-glutamyl-L-lysyl- D-alanyl-diphosphoundecaprenol ⇌ UDP + N-acetylmuramoyl-L-alanyl-D-glutamyl-L-lysyl-D-alanine-diphosphoundecaprenyl-N-acetylglucosamine | cytosol | - | - | -
UDP-N-acetyl-D-glucosamine 2-epimerase | UDP-N-acetyl-D-glucosamine ⇌ UDP-N-acetyl-alpha-D-mannosamine | cytosol | - | - | -
UDP-N-acetyl-D-mannosamine:N-acetyl-beta-D-glucosaminyldiphosphoundecaprenol beta-1,4-N-acetylmannosaminyltransferase | UDP-N-acetyl-alpha-D-mannosamine + N-acetyl-alpha-D-glucosaminyl-diphospho-ditrans,octacis-undecaprenol ⇌ UDP + N-acetyl-beta-D-mannosaminyl-1,4-N-acetyl-D-glucosaminyldiphosphoundecaprenol | cytosol | - | - | -
UDP-N-acetyl-D-glucosamine:N-acetyl-alpha-D-muramyl(oyl-L-Ala-gamma-D-Glu-L-Lys-D-Ala-D-Ala)-diphosphoundecaprenol 4-beta-N-acetylglucosaminlytransferase | UDP-N-acetyl-D-glucosamine + N-acetylmuramoyl-L-alanyl-gamma-D-glutamyl-L-lysyl- D-alanyl-D-alanine-diphosphoundecaprenol ⇌ UDP + N-acetylmuramoyl-L-alanyl-D-glutamyl-L-lysyl-D-alanyl-D-alanine-diphosphoundecaprenyl-N-acetylglucosamine | cytosol | - | - | -
UDP-N-acetyl-D-glucosamine 4-epimerase | UDP-N-acetyl-D-glucosamine ⇌ UDP-N-acetyl-D-galactosamine | cytosol | - | CAALFM_C102150WA | -
3-Hydroxy-2-methylpropanoate:NAD+ oxidoreductase | NADH + (S)-Methylmalonate semialdehyde → NAD(+) + (S)-3-Hydroxyisobutyrate | cytosol | - | CAALFM_C602890CA | -
UDP-N-acetylmuramoyl-L-alanyl-D-glutamate:(L)-meso-2,6-diaminoheptanedioate gamma-ligase (ADP-forming); UDP-N-acetylmuramoyl-L-alanyl-D-glutamate:meso-2,6-diaminoheptanedioate ligase (ADP-forming) | ATP + meso-diaminopimelate + UDP-N-acetylmuramoyl-L-alanyl-D-glutamate ⇌ ADP + phosphate + UDP-N-acetylmuramoyl-L-alanyl-D-gamma-glutamyl-meso-2,6-diaminopimelate | cytosol | - | - | -
(S)-dihydroorotate:fumarate oxidoreductase | fumarate + (S)-dihydroorotate → succinate + orotate | cytosol | - | - | -
succinate:NAD+ oxidoreductase | NADH + fumarate → NAD(+) + succinate | cytosol | - | - | -
isocitrate glyoxylate-lyase (succinate-forming) | isocitrate → succinate + glyoxylate | cytosol | - | CAALFM_C104500WA | -
trans-aconitate delta2-delta3-isomerase | cis-aconitate ⇌ trans-aconitate | cytosol | - | - | -
citrate hydroxymutase | citrate ⇌ D-threo-isocitrate | cytosol | - | CAALFM_CR08210CA | -
4-methyl-2-oxopentanoate decarboxylase | 4-methyl-2-oxopentanoate → CO2 + 3-methylbutanal | cytosol | - | CAALFM_CR06860CA | -
3-Methylbutanol:NAD(P) oxidoreductase | NADH + 3-methylbutanal → NAD(+) + isoamylol | cytosol | - | - | -
3-isopropylmalate dehydrogenase | (2S)-2-isopropyl-3-oxosuccinate → CO2 + 4-methyl-2-oxopentanoate | cytosol | - | CAALFM_C700400WA | -
R09435KEGGR09435 | 4-(Nitrosoamino)-1-(3-pyridinyl)-1-butanone ⇌ N2 + 4-Hydroxy-1-(3-pyridinyl)-1-butanone | cytosol | - | - | -
R09436KEGGR09436 | alpha-[3-(Nitrosoamino)propyl]-3-pyridinemethanol ⇌ N2 + 1-(3-Pyridinyl)-1,4-butanediol | cytosol | - | - | -
Protoanemonin lactonohydrolase | H2O + protoanemonin → cis-Acetylacrylate | cytosol | - | - | -
4-carboxymethylenebut-2-en-4-olide lactonohydrolase | H2O + trans-dienelactone → 2-maleylacetate | cytosol | - | - | -
dCTP phosphohydrolase | 2 H2O + dCTP → 2 phosphate + dCMP | cytosol | - | CAALFM_C406230CA | -
dCTP:cytidine 5'-phosphotransferase | dCTP + cytidine → CMP + dCDP | cytosol | - | CAALFM_C304220CA | -
dCTP aminohydrolase | H2O + dCTP → dUTP + NH3 | cytosol | - | - | -
nitrous-oxide:menaquinone oxidoreductase | Menaquinol + 2 nitric oxide ⇌ H2O + Menaquinone + N2O | cytosol | - | - | -
3-polyprenyl-4-hydroxy-5-methoxybenzoate carboxy-lyase (2-polyprenyl-6-methoxyphenol-forming) | 3-polyprenyl-4-hydroxy-5-methoxybenzoate → CO2 + 2-polyprenyl-6-methoxyphenol | cytosol | - | CAALFM_CR06860CA | -
r0510iAL1006R08773 | oxygen + 2-polyprenyl-6-methoxyphenol → H2O + 2-polyprenyl-6-methoxy-1,4-benzoquinone | cytosol | - | CAALFM_C103550CA and CAALFM_C501290CA | -
Carboxy-lyases | 3-methoxy-4-hydroxy-5-all-trans-heptaprenylbenzoate ⇌ CO2 + 2-methoxy-6-(all-trans-heptaprenyl)phenol | cytosol | - | - | -
diphthine:ammonia ligase (AMP-forming) | ATP + NH3 + Diphthine ⇌ ADP + phosphate + Diphthamide | cytosol | - | - | -
Carboxy-lyases | 3-methoxy-4-hydroxy-5-all-trans-nonaprenylbenzoate ⇌ CO2 + 2-methoxy-6-(all-trans-nonaprenyl)phenol | cytosol | - | - | -
2-methoxy-6-(all-trans-polyprenyl)phenol 4-hydroxylase | oxygen + 2 2-methoxy-6-(all-trans-nonaprenyl)phenol ⇌ 2 2-methoxy-6-all trans-nonaprenyl-2-methoxy-1,4-benzoquinol | cytosol | - | - | -
Carboxy-lyases | 3-methoxy-4-hydroxy-5-all-trans-octaprenylbenzoate ⇌ CO2 + 6-methoxy-2-octaprenylphenol | cytosol | - | - | -
2-octaprenyl-3-methyl-6-methoxy-1,4-benzoquinone,acceptor:oxygen oxidoreductase (5-hydroxylating) | 2 NADPH + oxygen + 3-methyl-6-methoxy-2-octaprenyl-1,4-benzoquinone → H2O + 2 NADP(+) + 3-demethylubiquinol-8 | cytosol | - | CAALFM_C501290CA | -
diphosphate:L-serine O-phosphotransferase | diphosphate + L-serine ⇌ phosphate + O-phospho-L-serine | cytosol | - | - | -
O-phospho-L-serine phosphohydrolase | H2O + O-phospho-L-serine ⇌ phosphate + L-serine | cytosol | - | CAALFM_C202690WA | -
L-serine hydro-lyase (adding indole; L-tryptophan-forming) | L-serine + Indole → H2O + L-tryptophan | cytosol | - | CAALFM_C406110CA | -
L-tryptophan decarboxy-lyase | L-tryptophan → CO2 + tryptamine | cytosol | - | - | -
Tryptamine:oxygen oxidoreductase(deaminating) | H2O + oxygen + tryptamine → H2O2 + indol-3-ylacetaldehyde + NH3 | cytosol | - | - | -
L-Tryptophan,tetrahydrobiopterin:oxygen oxidoreductase (5-hydroxylating) | oxygen + L-tryptophan + tetrahydrobiopterin → H2O + Dihydrobiopterin + 5-hydroxy-L-tryptophan | cytosol | - | - | -
4a-hydroxytetrahydrobiopterin hydro-lyase | 4a-Hydroxytetrahydrobiopterin ⇌ H2O + Dihydrobiopterin | cytosol | - | CAALFM_C200480CA | -
5-Hydroxy-L-tryptophan decarboxy-lyase | 5-hydroxy-L-tryptophan → CO2 + serotonin | cytosol | - | - | -
5-Hydroxytryptamine:oxygen oxidoreductase(deaminating)(flavin-containing) | H2O + oxygen + serotonin → H2O2 + NH3 + 5-Hydroxyindoleacetaldehyde | cytosol | - | - | -
5-hydroxytryptamine:oxygen 2,3-dioxygenase (indole-decyclizing) | oxygen + serotonin → Formyl-5-hydroxykynurenamine | cytosol | - | CAALFM_C500800CA | -
5-hydroxy-L-tryptophan:oxygen 2,3-dioxygenase (indole-decyclizing) | oxygen + 5-hydroxy-L-tryptophan → 5-Hydroxy-N-formylkynurenine | cytosol | - | CAALFM_C500800CA | -
Aryl-formylamine amidohydrolase | H2O + 5-Hydroxy-N-formylkynurenine → formate + 5-Hydroxykynurenine | cytosol | - | CAALFM_C114270WA | -
L-tryptophan:oxygen 2-oxidoreductase (decarboxylating) | oxygen + L-tryptophan → H2O + CO2 + indole-3-acetamide | cytosol | - | - | -
Indole-3-acetamide amidohydrolase | H2O + indole-3-acetamide → indole-3-acetate + NH3 | cytosol | - | CAALFM_C201330CA or CAALFM_C109050WA or CAALFM_C501340WA or CAALFM_CR01800CA or CAALFM_C102740CA or CAALFM_C602660CA or CAALFM_C701670WA or CAALFM_C702920WA | -
L-Tryptophan:oxygen 2'-oxidoreductase (side-chain-cleaving) | oxygen + L-tryptophan ⇌ CO2 + NH3 + indole-3-glycol aldehyde | cytosol | - | - | -
L-tryptophan:oxygen 2,3-oxidoreductase (decyclizing) | oxygen + L-tryptophan → L-Formylkynurenine | cytosol | - | CAALFM_C500800CA | -
Formylkynurenine hydrolase | H2O + L-Formylkynurenine → L-alanine + N-formylanthranilate | cytosol | - | CAALFM_C108490WA | -
N-Formyl-L-kynurenine amidohydrolase | H2O + L-Formylkynurenine → formate + L-Kynurenine | cytosol | - | CAALFM_C114270WA | -
L-Kynurenine,NADPH:oxygen oxidoreductase (3-hydroxylating) | NADPH + oxygen + L-Kynurenine → H2O + NADP(+) + 3-hydroxy-L-kynurenine | cytosol | - | CAALFM_C300260CA | -
3-Hydroxy-L-kynurenine hydrolase | H2O + 3-hydroxy-L-kynurenine → L-alanine + 3-hydroxyanthranilate | cytosol | - | CAALFM_C108490WA | -
L-Kynurenine hydrolase | H2O + L-Kynurenine → anthranilate + L-alanine | cytosol | - | CAALFM_C108490WA | -
Kynurenine 3-monooxygenase | NADPH + oxygen + L-Kynurenine → H2O + NADP(+) + 3-hydroxykynurenine | cytosol | - | CAALFM_C300260CA | -
Kynureninase | H2O + 3-hydroxykynurenine → L-alanine + 3-hydroxyanthranilate | cytosol | - | CAALFM_C108490WA | -
L-serine hydro-lyase [adding 1-C-(indol-3-yl)glycerol 3-phosphate; L-tryptophan and glyceraldehyde-3-phosphate-forming] | L-serine + Indoleglycerol phosphate → H2O + L-tryptophan + D-glyceraldehyde 3-phosphate | cytosol | - | CAALFM_C406110CA | -
Serine decarboxylase | L-serine → CO2 + ethanolamine | cytosol | - | CAALFM_CR06860CA | -
L-serine ammonia-lyase | L-serine → pyruvate + NH3 | cytosol | - | CAALFM_C206190WA or CAALFM_C201270WA or CAALFM_C306280WA | -
1,2-dihydroxy-5-(methylthio)pent-1-en-3-one:oxygen oxidoreductase (formate-forming) | oxygen + 1,2-dihydroxy-5-(methylthio)pent-1-en-3-one → formate + 4-methylthio-2-oxobutanoate | cytosol | - | CAALFM_C111100WA | -
2,3-diketo-5-methylthiopentyl-1-phosphate keto---enol-isomerase | 5-(methylsulfanyl)-2,3-dioxopentyl phosphate ⇌ 2-Hydroxy-3-keto-5-methylthiopentenyl-1-phosphate | cytosol | - | CAALFM_C201860CA | -
2-hydroxy-5-(methylthio)-3-oxopent-1-enyl phosphate phosphohydrolase | H2O + 2-Hydroxy-3-keto-5-methylthiopentenyl-1-phosphate → phosphate + 1,2-dihydroxy-5-(methylthio)pent-1-en-3-one | cytosol | - | CAALFM_C201860CA | -
5-methylthio-5-deoxy-D-ribose-1-phosphate ketol-isomerase | S-methyl-5-thio-alpha-D-ribose 1-phosphate ⇌ S-methyl-5-thio-D-ribulose 1-phosphate | cytosol | - | CAALFM_C201160WA | -
S-methyl-5-thio-D-ribulose-1-phosphate hydro-lyase | S-methyl-5-thio-D-ribulose 1-phosphate → H2O + 5-(methylsulfanyl)-2,3-dioxopentyl phosphate | cytosol | - | CAALFM_C502820CA | -
Carboxy-lyases | 3-methoxy-4-hydroxy-5-all-trans-decaprenylbenzoate ⇌ CO2 + 2-methoxy-6-(all-trans-decaprenyl)phenol | cytosol | - | - | -
iodide peroxidase | H2O2 + 3,5-diiodo-L-tyrosine + 3-Iodo-L-tyrosine ⇌ 2 H2O + 2-aminoacrylate + T3 | cytosol | - | - | -
L-serine hydro-lyase | H2O + 2-aminoacrylate → L-serine | cytosol | - | CAALFM_C201270WA or CAALFM_C306280WA | -
Acetyl-CoA:L-2,3,4,5-tetrahydrodipicolinate N2-acetyltransferase | CoA + L-2-acetamido-6-oxoheptanedioate → H2O + acetyl-CoA + (S)-2,3,4,5-tetrahydrodipicolinate | cytosol | - | CAALFM_CR04240CA | -
R04336KEGGR04336 | H2O + (S)-2,3,4,5-tetrahydrodipicolinate → L-2-Amino-6-oxoheptanedioate | cytosol | - | - | -
Acting on carbon-sulfur bonds | H2O + 3-Sulfinylpyruvate → pyruvate + sulfite | cytosol | - | - | -
R06064KEGGR06064 | H2O + 5-hydroxyisourate ⇌ CO2 + (S)(+)-Allantoin | cytosol | - | - | -
urate:oxygen oxidoreductase | H2O + oxygen + urate → H2O2 + 5-hydroxyisourate | cytosol | - | CAALFM_C200180CA | -
5-hydroxyisourate amidohydrolase | H2O + 5-hydroxyisourate ⇌ 5-Hydroxy-2-oxo-4-ureido-2,5-dihydro-1H-imidazole-5-carboxylate | cytosol | - | CAALFM_C208460CA | -
R06063KEGGR06063 | H2O + 5-hydroxyisourate ⇌ CO2 + (R)-(-)-allantoin | cytosol | - | - | -
Hydroxyisourate hydrolase + spontaneous conversion | H2O + 5-hydroxyisourate → CO2 + allantoin | cytosol | - | CAALFM_C208460CA | -
tRNA-guanosine34:queuine tRNA-D-ribosyltransferase | preQ1 + tRNA guanine ⇌ guanine + tRNA queuine | cytosol | - | - | -
RXN11410MetaCyc | dGTP + hydroxyl radical ⇌ 8-oxo-dGTP | cytosol | - | - | -
8-oxo-dGTP diphosphatase | H2O + 8-oxo-dGTP → diphosphate + 8-oxo-dGMP | cytosol | - | - | -
8-oxo-dGTP phosphohydrolase | 2 H2O + 8-oxo-dGTP → 2 phosphate + 8-oxo-dGMP | cytosol | - | CAALFM_C406230CA | -
Nucleoside triphosphatase | 3 H2O + dGTP → 3 phosphate + 2'-deoxyguanosine | cytosol | - | - | -
dGTP phosphohydrolase | 2 H2O + dGTP → 2 phosphate + dGMP | cytosol | - | CAALFM_C406230CA | -
(5-L-glutamyl)-peptide:Se-Methylselenocysteine 5-glutamyltransferase | (5-L-Glutamyl)-peptide + selenomethylselenocysteine ⇌ peptide + 5-L-Glutamyl-Se-methylselenocysteine | cytosol | - | CAALFM_C100550WA or CAALFM_C403540CA | -
malonyl-CoA:cinnamoyl-CoA malonyltransferase (cyclizing) | 3 malonyl-CoA + (E)-cinnamoyl-CoA ⇌ 4 CoA + 3 CO2 + pinocembrin chalcone | cytosol | - | - | -
elongase III (3-oxohexacosanoyl-CoA) | malonyl-CoA + Tetracosanoyl-CoA → CoA + CO2 + 3-oxohexacosanoyl-CoA | cytosol | - | CAALFM_C305280CA or CAALFM_C112790CA or CAALFM_C203230CA | -
B-ketoacyl-ACP synthase (c10,0), fatty acyl CoA synthase | 4 NADPH + 3 malonyl-CoA → 2 H2O + 4 NADP(+) + 2 CoA + 2 CO2 + pimeloyl-CoA | cytosol | - | CAALFM_CR00640WA | -
4-amino-5-hydroxymethyl-2-methylpyrimidine synthetase | 5-amino-1-(5-phospho-D-ribosyl)imidazole → phosphate + glycolaldehyde + 4-amino-5-hydroxymethyl-2-methylpyrimidine | cytosol | - | - | -
Gamma-glutamylcyclotransferase | L-gamma-glutamyl-L-alanine → L-alanine + 5-oxo-L-proline | cytosol | - | - | -
5-oxo-L-proline amidohydrolase (ATP-hydrolysing) | 2 H2O + ATP + 5-oxo-L-proline → ADP + phosphate + L-glutamate | cytosol | - | CAALFM_C202990CA | -
3-Hydroxy-2-methylpropanoate:NAD+ oxidoreductase | NADH + 2-methyl-3-oxopropanoic acid → NAD(+) + 3-hydroxy-2-methylpropanoate | cytosol | - | CAALFM_C602890CA | -
5,6,7,8-tetrahydrofolate:NADP+ oxidoreductase | 2 NADPH + folic acid → 2 NADP(+) + tetrahydrofolate | cytosol | - | CAALFM_C703130CA | -
dihydrofolate:NADP+ oxidoreductase | NADPH + folic acid → NADP(+) + dihydrofolate | cytosol | - | CAALFM_C703130CA | -
gamma-Glutamyl phosphate reductase | NADPH + D-alpha-glutamyl phosphate → NADP(+) + phosphate + L-Glutamate 5-semialdehyde | cytosol | - | CAALFM_C307220CA | -
5-formyltetrahydrofolate cyclo-ligase | ATP + 10-Formyltetrahydrofolate → ADP + phosphate + 5-Methyltetrahydrofolate | cytosol | - | CAALFM_C102020WA | -
quercetin:oxygen 2,3-oxidoreductase (decyclizing) | oxygen + quercetin → carbon monoxide + 2-(3,4-dihydroxybenzoyloxy)-4,6-dihydroxybenzoic acid | cytosol | - | - | -
adenosylcobalamin/alpha-ribazole phosphatase | H2O + alpha-ribazole-5'-phosphate ⇌ phosphate + alpha-ribazole | cytosol | - | - | -
ethanolaminephosphotransferase | CMP + O-1-Alk-1-enyl-2-acyl-sn-glycero-3-phosphoethanolamine ⇌ CDP-ethanolamine + 1-Alkenyl-2-acylglycerol | cytosol | - | CAALFM_C702690CA | -
Plasmenylcholine 2-acylhydrolase | H2O + Plasmenylcholine → fatty acid + 1-(1-alkenyl)-sn-glycero-3-phosphocholine | cytosol | - | CAALFM_C300400CA | -
(E)-nonaprenyl-diphosphate:isopentenyl-diphosphate nonaprenyltranstransferase; all-trans-nonaprenyl-diphosphate:isopentenyl-diphosphate nonaprenyltranstransferase | isopentenyl diphosphate + all-trans-nonaprenyl diphosphate → diphosphate + all-trans-decaprenyl diphosphate | cytosol | - | CAALFM_C112270WA or CAALFM_C502040WA or CAALFM_C505330CA | -
1,4-dihydroxy-2-naphthoate polyprenyltransferase | 1,4-dihydroxy-2-naphthoate + all-trans-decaprenyl diphosphate ⇌ CO2 + diphosphate + demethylmenaquinol-10 | cytosol | - | - | -
(2E,6E)-farnesyl-diphosphate:isopentenyl-diphosphate farnesyltranstransferase (adding 7 isopentenyl units) | 7 isopentenyl diphosphate + 2-trans,6-trans-farnesyl diphosphate ⇌ 7 diphosphate + all-trans-decaprenyl diphosphate | cytosol | - | - | -
trans,trans-Farnesyl-diphosphate:isopentenyl-diphosphate farnesyltranstransferase | isopentenyl diphosphate + 2-trans,6-trans-farnesyl diphosphate → diphosphate + geranylgeranyl diphosphate | cytosol | - | CAALFM_C503620WA | -
geranylgeranyl-diphosphate:geranylgeranyl-diphosphate geranylgeranyltransferase (15-cis-phytoene forming) | 2 geranylgeranyl diphosphate ⇌ 2 diphosphate + 15-cis-phytoene | cytosol | - | - | -
geranylgeranyl-diphosphate:geranylgeranyl-diphosphate geranylgeranyltransferase | 2 geranylgeranyl diphosphate → diphosphate + prephytoene diphosphate | cytosol | - | - | -
prephytoene diphosphate:geranylgeranyl-diphosphate geranylgeranyltransferase | prephytoene diphosphate → diphosphate + all-trans-phytoene | cytosol | - | - | -
prephytoene diphosphate:geranylgeranyl-diphosphate geranylgeranyltransferase | prephytoene diphosphate → diphosphate + 15-cis-phytoene | cytosol | - | - | -
geranylgeranyl-diphosphate:isopentenyl-diphosphate transtransferase | isopentenyl diphosphate + geranylgeranyl diphosphate → diphosphate + pentaprenyl diphosphate | cytosol | - | - | -
r0283YCM606R05613 | isopentenyl diphosphate + pentaprenyl diphosphate → diphosphate + all-trans-Hexaprenyl diphosphate | cytosol | - | CAALFM_C112270WA or CAALFM_C502040WA or CAALFM_C505330CA | -
1,4-dihydroxy-2-naphthoate polyprenyltransferase | all-trans-Hexaprenyl diphosphate + 1,4-dihydroxy-2-naphthoate ⇌ CO2 + diphosphate + demethylmenaquinol-6 | cytosol | - | - | -
r0284YCM606R05612 | isopentenyl diphosphate + all-trans-Hexaprenyl diphosphate → diphosphate + all-trans-heptaprenyl diphosphate | cytosol | - | CAALFM_C112270WA or CAALFM_C502040WA or CAALFM_C505330CA | -
1,4-dihydroxy-2-naphthoate heptaprenyltransferase | 1,4-dihydroxy-2-naphthoate + all-trans-heptaprenyl diphosphate ⇌ CO2 + diphosphate + demethylmenaquinol-7 | cytosol | - | - | -
ent-copalyl-diphosphate lyase | geranylgeranyl diphosphate → ent-copalyl diphosphate | cytosol | - | - | -
ent-copalyl-diphosphate diphosphate-lyase | ent-copalyl diphosphate → diphosphate + ent-kaurene | cytosol | - | - | -
geranylgeranyl-diphosphate:isopentenyl-diphosphate cistransferase (adding 7 isopentenyl units) | 7 isopentenyl diphosphate + geranylgeranyl diphosphate ⇌ 7 diphosphate + tritrans,heptacis-Undecaprenyl diphosphate | cytosol | - | - | -
geranylgeranyl-diphosphate:isopentenyl-diphosphate transtransferase (adding 5 isopentenyl units) | 5 isopentenyl diphosphate + geranylgeranyl diphosphate ⇌ 5 diphosphate + all-trans-nonaprenyl diphosphate | cytosol | - | - | -
1,4-dihydroxy-2-naphthoate:polyprenyltransferase | 1,4-dihydroxy-2-naphthoate + all-trans-nonaprenyl diphosphate ⇌ CO2 + diphosphate + demethylmenaquinol-9 | cytosol | - | - | -
Geranyl-diphosphate:isopentenyl-diphosphate geranyltrans-transferase | isopentenyl diphosphate + geranyl diphosphate → diphosphate + 2-trans,6-trans-farnesyl diphosphate | cytosol | - | CAALFM_C204580WA or CAALFM_C503620WA | -
trans,trans-Farnesyl-diphosphate sesquiterpenoid-lyase (isomerizing) | 2-trans,6-trans-farnesyl diphosphate ⇌ neryl diphosphate | cytosol | - | - | -
phellandrene synthase | 2 neryl diphosphate ⇌ 2 diphosphate + 3 (-)-alpha-pinene | cytosol | - | - | -
phellandrene synthase | 2 neryl diphosphate ⇌ 2 diphosphate + 3 (-)-limonene | cytosol | - | - | -
squalene synthase | NADPH + 2 2-trans,6-trans-farnesyl diphosphate → NADP(+) + 2 diphosphate + squalene | cytosol | - | CAALFM_C208610WA | -
2-trans,6-trans-farnesyl-diphosphate 2-cis-trans-isomerase | 2-trans,6-trans-farnesyl diphosphate ⇌ (2Z,6E)-farnesyl diphosphate | cytosol | - | - | -
(2E,6E)-farnesyl-diphosphate:isopentenyl-diphosphate cistransferase (adding 8 isopentenyl units) | 8 isopentenyl diphosphate + 2-trans,6-trans-farnesyl diphosphate → 8 diphosphate + di-trans,octa-cis-undecaprenyl diphosphate | cytosol | - | - | -
dehydrodolichyl diphosphate synthase | 13 isopentenyl diphosphate + 2-trans,6-trans-farnesyl diphosphate ⇌ 13 diphosphate + di-trans, poly-cis-polyprenyl diphosphate (C80) | cytosol | - | CAALFM_C112270WA or CAALFM_C304940WA or CAALFM_C505330CA | -
farnesyl-diphosphate:farnesyl-diphosphate farnesyltransferase | 2 2-trans,6-trans-farnesyl diphosphate → diphosphate + presqualene diphosphate | cytosol | - | CAALFM_C208610WA | -
trans,trans-Farnesyl-diphosphate diphosphohydrolase; (2E,6E)-farnesyl-diphosphate diphosphohydrolase | H2O + 2-trans,6-trans-farnesyl diphosphate ⇌ diphosphate + (2E,6E)-farnesol | cytosol | - | - | -
RXN9139MetaCyc | 3 isopentenyl diphosphate + 2-trans,6-trans-farnesyl diphosphate ⇌ diphosphate + 3 all-trans-dodecaprenyl diphosphate | cytosol | - | - | -
1,4-dihydroxy-2-naphthoate polyprenyltransferase | 1,4-dihydroxy-2-naphthoate + 6 all-trans-dodecaprenyl diphosphate ⇌ CO2 + 6 diphosphate + demethylmenaquinol-12 | cytosol | - | - | -
all-trans-undecaprenyl diphosphate synthase | 8 isopentenyl diphosphate + 2-trans,6-trans-farnesyl diphosphate ⇌ 8 diphosphate + all-trans-undecaprenyl diphosphate | cytosol | - | - | -
1,4-dihydroxy-2-naphthoate polyprenyltransferase | 1,4-dihydroxy-2-naphthoate + all-trans-undecaprenyl diphosphate ⇌ CO2 + diphosphate + demethylmenaquinol-11 | cytosol | - | - | -
(2E,6E)-farnesyl-diphosphate:isopentenyl-diphosphate cistransferase (adding 10-55 isopentenyl units) | 2 isopentenyl diphosphate + 2-trans,6-trans-farnesyl diphosphate → 2 diphosphate + Dehydrodolichol diphosphate | cytosol | - | CAALFM_C112270WA or CAALFM_C304940WA or CAALFM_C505330CA | -
farnesyl-diphosphate:protein-cysteine farnesyltransferase | 2-trans,6-trans-farnesyl diphosphate + Protein C-terminal CAAX ⇌ diphosphate + S-Farnesyl protein | cytosol | - | CAALFM_C403900CA | -
RXN9364MetaCyc | 10 isopentenyl diphosphate + 2-trans,6-trans-farnesyl diphosphate ⇌ 10 diphosphate + all-trans-tridecaprenyl diphosphate | cytosol | - | - | -
1,4-dihydroxy-2-naphthoate polyprenyltransferase | 1,4-dihydroxy-2-naphthoate + all-trans-tridecaprenyl diphosphate ⇌ CO2 + diphosphate + demethylmenaquinol-13 | cytosol | - | - | -
Dimethylallyl-diphosphate:isopentenyl-diphosphate dimethylallyltranstransferase | isopentenyl diphosphate + dimethylallyl diphosphate → diphosphate + geranyl diphosphate | cytosol | - | CAALFM_C204580WA or CAALFM_C503620WA | -
geranyldiphosphate diphosphate lyase [(+)-(R)-limonene-forming] | geranyl diphosphate → diphosphate + (+)-limonene | cytosol | - | - | -
(R)-limonene,[reduced NADPH---hemoprotein reductase]:oxygen oxidoreductase (6-hydroxylating) | NADPH + oxygen + (+)-limonene → H2O + NADP(+) + (+)-trans-carveol | cytosol | - | - | -
RXN9388MetaCyc | (+)-trans-carveol ⇌ (+)-neodihydrocarveol | cytosol | - | - | -
geranyl-diphosphate diphosphohydrolase | H2O + geranyl diphosphate ⇌ diphosphate + geraniol | cytosol | - | - | -
Isopentenyl-diphosphate delta3-delta2-isomerase | isopentenyl diphosphate ⇌ dimethylallyl diphosphate | cytosol | - | CAALFM_C402280WA | -
2-Isopentenyl-diphosphate:AMP delta2-isopentenyltransferase | AMP + dimethylallyl diphosphate ⇌ diphosphate + iPMP | cytosol | - | - | -
dimethylallyl-diphosphate:dimethylallyl-diphosphate dimethylallyltransferase (chrysanthemyl-diphosphate-forming) | 2 dimethylallyl diphosphate ⇌ diphosphate + Chrysanthemyl diphosphate | cytosol | - | - | -
dimethylallyl-diphosphate:dimethylallyl-diphosphate dimethylallyltransferase (lavandulyl-diphosphate-forming) | 2 dimethylallyl diphosphate ⇌ diphosphate + Lavandulyl diphosphate | cytosol | - | - | -
ATP:(R)-mevalonate 5-phosphotransferase | ATP + (R)-mevalonate → ADP + (R)-5-Phosphomevalonate | cytosol | - | CAALFM_C109460WA | -
mevalonate kinase (gtp) | GTP + (R)-mevalonate → GDP + (R)-5-Phosphomevalonate | cytosol | - | CAALFM_C109460WA | -
catalase | H2O2 + ethanol → 2 H2O + acetaldehyde | cytosol | - | CAALFM_C106810WA | -
R06332KEGGR06332 | H2O + gibberellin A9 ⇌ gibberellin A20 | cytosol | - | - | -